SRR9275422.asm1 (Gibbons-Lab/2021_microbiome_course_data): Amino acids and related molecules
Organism: an organism or community that the file does not name
14 reactions and 9 genes.
The model file names no subsystems; reactions are grouped by the subsystem or pathway that their identifiers have in BiGG, VMH, KEGG or MetaCyc, so a group may be only a fragment of its pathway.

1. Acetylornithine deacetylase, EC 3.5.1.14, 3.5.1.16
   N2-Acetyl-L-ornithine + H2O -> Acetate + L Ornithine  (cytosol)
   Genes: k141_10_252

2. Ornithine carbamoyltransferase, EC 2.1.3.3
   Carbamoyl phosphate + L Ornithine <-> L-Citrulline + H+ + Phosphate  (cytosol)
   Genes: k141_23_35

3. Ornithine transacetylase, EC 2.3.1.35
   N2-Acetyl-L-ornithine + L-Glutamate <-> N-Acetyl-L-glutamate + L Ornithine  (cytosol)
   Genes: k141_23_38

4. Tetrahydrodipicolinate acetyltransferase, EC 2.3.1.-, 2.3.1.89
   Acetyl-CoA + H2O + 2,3,4,5-Tetrahydrodipicolinate <-> N Acetyl L 2 amino 6 oxopimelate + CoA  (cytosol)

5. Dihydroxy acid dehydratase  2 3 dihydroxy 3 methylpentanoate
   (R)-2,3-Dihydroxy-3-methylpentanoate -> R 2 Oxo 3 methylpentanoate + H2O  (cytosol)
   Genes: k141_16_137

6. Isoleucine dehydrogenase, EC 1.4.1.20, 1.4.1.9
   H2O + L-Isoleucine + NAD+ <-> R 2 Oxo 3 methylpentanoate + H+ + NADH + Ammonium  (cytosol)

7. Imidazole glycerol 3 phosphate synthase, EC 2.4.2.-, 4.1.3.-
   L-Glutamine + 5-[(5-phospho-1-deoxyribulos-1-ylamino)methylideneamino]-1-(5-phosphoribosyl)imidazole-4-carboxamide -> 5-Amino-1-(5-Phospho-D-ribosyl)imidazole-4-carboxamide + D-erythro-1-(Imidazol-4-yl)glycerol 3-phosphate + L-Glutamate + H+  (cytosol)
   Genes: k141_8_106 or (k141_28_226 and k141_8_106)

8. Imidazoleglycerol phosphate dehydratase, EC 4.2.1.19
   D-erythro-1-(Imidazol-4-yl)glycerol 3-phosphate -> H2O + 3-(Imidazol-4-yl)-2-oxopropyl phosphate  (cytosol)
   Genes: k141_28_228

9. L methionine R oxide reductase  trdrd
   L methionine R oxide + Reduced thioredoxin -> H2O + L-Methionine + Oxidized thioredoxin  (cytosol)

10. L methionine S oxide reductase  trdrd, EC 1.8.4.13, 1.8.4.14
   L Methionine S oxide + Reduced thioredoxin -> H2O + L-Methionine + Oxidized thioredoxin  (cytosol)

11. Phosphoribosyl AMP cyclohydrolase, EC 3.5.4.19
   H2O + 1-(5-Phosphoribosyl)-AMP -> 1-(5-Phosphoribosyl)-5-[(5-phosphoribosylamino)methylideneamino]imidazole-4-carboxamide  (cytosol)
   Genes: k141_8_105

12. Sulfinoalanine decarboxylase, EC 4.1.1.15, 4.1.1.29
   L-Cysteate + H+ -> CO2 + Taurine  (cytosol)

13. O succinylhomoserine lyase  methanethiol, EC 4.2.99.9
   Methanethiol + O-Succinyl-L-homoserine -> H+ + L-Methionine + Succinate  (cytosol)
   Genes: k141_16_170

14. Tryptophanase  L cysteine, EC 4.4.1.1, 4.4.1.28, 4.4.1.8
   L-Cysteine + H2O -> Hydrogen sulfide + Ammonium + Pyruvate  (cytosol)
   Genes: k141_16_170

Genes: k141_10_252, k141_16_137, k141_8_106, k141_28_226, k141_28_228, k141_23_35, k141_23_38, k141_8_105, k141_16_170